Transport, Outer Membrane Porin in Escherichia coli str. K-12 substr. MG1655 (part 1 of 2)
Subsystem of model (nauvalrajwaa/GSMM_builder), a genome-scale metabolic model of Escherichia coli str. K-12 substr. MG1655. It holds 281 reactions and 14 genes.
The model file names no subsystems; reactions are grouped by the subsystem or pathway that their identifiers have in BiGG, VMH, KEGG or MetaCyc, so a group may be only a fragment of its pathway.

1. (R)-Propane-1,2-diol transport via diffusion (extracellular to periplasm) (12PPDRtex)
   (R)-Propane-1,2-diol [extracellular space] <=> (R)-Propane-1,2-diol [periplasm]
   Genes: phoE or nmpC or ompF or ompN or yddL or ompC

2. 23cAMP transport via diffusion (extracellular to periplasm) (23CAMPtex)
   2',3'-Cyclic AMP [extracellular space] <=> 2',3'-Cyclic AMP [periplasm]
   Genes: phoE or nmpC or ompF or ompN or yddL or ompC

3. 23cCMP transport via diffusion (extracellular to periplasm) (23CCMPtex)
   2',3'-Cyclic CMP [extracellular space] <=> 2',3'-Cyclic CMP [periplasm]
   Genes: phoE or nmpC or ompF or ompN or yddL or ompC

4. 23cGMP transport via diffusion (extracellular to periplasm) (23CGMPtex)
   2',3'-Cyclic GMP [extracellular space] <=> 2',3'-Cyclic GMP [periplasm]
   Genes: phoE or nmpC or ompF or ompN or yddL or ompC

5. 23cUMP transport via diffusion (extracellular to periplasm) (23CUMPtex)
   2',3'-Cyclic UMP [extracellular space] <=> 2',3'-Cyclic UMP [periplasm]
   Genes: phoE or nmpC or ompF or ompN or yddL or ompC

6. 2,3-diaminopropionate transport via diffusion (23DAPPAtex)
   2,3-diaminopropionate [extracellular space] <=> 2,3-diaminopropionate [periplasm]
   Genes: phoE or nmpC or ompF or ompN or yddL or ompC

7. Meso-2,6-Diaminoheptanedioate transport via diffusion (extracellular to periplasm) (26DAHtex)
   Meso-2,6-Diaminoheptanedioate [extracellular space] <=> Meso-2,6-Diaminoheptanedioate [periplasm]
   Genes: phoE or nmpC or ompF or ompN or yddL or ompC

8. D Glycerate 2 phosphate transport via diffusion extracellular to periplasm (2PGtex)
   D-Glycerate 2-phosphate [extracellular space] <=> D-Glycerate 2-phosphate [periplasm]
   Genes: phoE or nmpC or ompN or yddL or ompC

9. Dihydroxyphenylacetaldehyde transport via diffusion (extracellular to periplasm) (34dhpactex)
   3,4-Dihydroxyphenylacetaldehyde [extracellular space] <=> 3,4-Dihydroxyphenylacetaldehyde [periplasm]
   Genes: phoE or nmpC or ompF or ompN or yddL or ompC

10. 3AMP transport via diffusion (extracellular to periplasm) (3AMPtex)
   3 AMP [extracellular space] <=> 3 AMP [periplasm]
   Genes: phoE or nmpC or ompF or ompN or yddL or ompC

11. 3CMP transport via diffusion (extracellular to periplasm) (3CMPtex)
   3 CMP [extracellular space] <=> 3 CMP [periplasm]
   Genes: phoE or nmpC or ompF or ompN or yddL or ompC

12. 3GMP transport via diffusion (extracellular to periplasm) (3GMPtex)
   Guanosine 3 phosphate [extracellular space] <=> Guanosine 3 phosphate [periplasm]
   Genes: phoE or nmpC or ompF or ompN or yddL or ompC

13. LalaDgluMdap (tripeptide) transport via diffusion (extracellular to periplasm) (3PEPTtex)
   L-alanine-D-glutamate-meso-2,6-diaminoheptanedioate [extracellular space] <=> L-alanine-D-glutamate-meso-2,6-diaminoheptanedioate [periplasm]
   Genes: phoE or nmpC or ompF or ompN or yddL or ompC

14. 3 Phospho D glycerate transport via diffusion extracellular to periplasm (3PGtex)
   3-Phospho-D-glycerate [extracellular space] <=> 3-Phospho-D-glycerate [periplasm]
   Genes: phoE or nmpC or ompN or yddL or ompC

15. 3UMP transport via diffusion (extracellular to periplasm) (3UMPtex)
   3 UMP [extracellular space] <=> 3 UMP [periplasm]
   Genes: phoE or nmpC or ompF or ompN or yddL or ompC

16. 3 hydroxyphenylacetic acid transport via diffusion extracellular to periplasm (3hoxpactex)
   3 Hydroxyphenylacetic acid C8H8O3 [extracellular space] <=> 3 Hydroxyphenylacetic acid C8H8O3 [periplasm]
   Genes: phoE or ompF or ompN or ompC

17. 4-hydroxy-benzyl alcohol transport via diffusion (extracellular to periplasm) (4HBAtex)
   4-Hydroxy-benzyl alcohol [extracellular space] <=> 4-Hydroxy-benzyl alcohol [periplasm]
   Genes: yfiB or yiaD

18. 4-hydroxyphenylacetaldehyde transport via diffusion (extracellular to periplasm) (4HOXPACDtex)
   4-Hydroxyphenylacetaldehyde [extracellular space] <=> 4-Hydroxyphenylacetaldehyde [periplasm]
   Genes: phoE or nmpC or ompF or ompN or yddL or ompC

19. LalaDgluMdapDala (pentapeptide) transport via diffusion (extracellular to periplasm) (4PEPTtex)
   L-alanine-D-glutamate-meso-2,6-diaminoheptanedioate-D-alanine [extracellular space] <=> L-alanine-D-glutamate-meso-2,6-diaminoheptanedioate-D-alanine [periplasm]
   Genes: phoE or nmpC or ompF or ompN or yddL or ompC

20. 5-Dehydro-D-gluconate transport via diffusion (extracellular to periplasm) (5DGLCNtex)
   5-Dehydro-D-gluconate [extracellular space] <=> 5-Dehydro-D-gluconate [periplasm]
   Genes: phoE or nmpC or ompF or ompN or yddL or ompC

21. 5-Methylthio-D-ribose transport via proton diffusion (extracellular to periplasm) (5MTRtex)
   5-Methylthio-D-ribose [extracellular space] <=> 5-Methylthio-D-ribose [periplasm]
   Genes: phoE or ompF or ompN or yddL or ompC

22. 4-aminobutyrate transport via diffusion (extracellular to periplasm) (ABUTtex)
   4-Aminobutanoate [extracellular space] <=> 4-Aminobutanoate [periplasm]
   Genes: phoE or nmpC or ompF or ompN or yddL or ompC

23. Acetoacetate transport via diffusion (extracellular to periplasm) (ACACtex)
   Acetoacetate [extracellular space] <=> Acetoacetate [periplasm]
   Genes: phoE or nmpC or ompF or ompN or yddL or ompC

24. Acetaldehyde transport via diffusion (extracellular to periplasm) (ACALDtex)
   Acetaldehyde [extracellular space] <=> Acetaldehyde [periplasm]
   Genes: phoE or nmpC or ompF or ompN or yddL or ompC

25. N-acetyl-D-galactosamine 1-phosphate transport via diffusion (extracellular to periplasm) (ACGAL1Ptex)
   N-Acetyl-D-galactosamine 1-phosphate [extracellular space] <=> N-Acetyl-D-galactosamine 1-phosphate [periplasm]
   Genes: phoE or nmpC or ompF or ompN or yddL or ompC

26. N-acetyl-D-galactosamine transport via diffusion (extracellular to periplasm) (ACGALtex)
   N-Acetyl-D-galactosamine [extracellular space] <=> N-Acetyl-D-galactosamine [periplasm]
   Genes: phoE or nmpC or ompF or ompN or yddL or ompC

27. N-acetyl-D-glucosamine 1-phosphate transport via diffusion (extracellular to periplasm) (ACGAM1Ptex)
   N-Acetyl-D-glucosamine 1-phosphate [extracellular space] <=> N-Acetyl-D-glucosamine 1-phosphate [periplasm]
   Genes: phoE or nmpC or ompF or ompN or yddL or ompC

28. N-Acetyl-D-glucosamine transport via diffusion (extracellular to periplasm) (ACGAtex)
   N-Acetyl-D-glucosamine [extracellular space] <=> N-Acetyl-D-glucosamine [periplasm]
   Genes: phoE or nmpC or ompF or ompN or yddL or ompC

29. N-acetyl-D-mannosamine transport via diffusion (extracellular to periplasm) (ACMANAtex)
   N-Acetyl-D-mannosamine [extracellular space] <=> N-Acetyl-D-mannosamine [periplasm]
   Genes: phoE or nmpC or ompF or ompN or yddL or ompC

30. N-acetylmuramate transport via diffusion (extracellular to periplasm) (ACMUMtex)
   N-Acetylmuramate [extracellular space] => N-Acetylmuramate [periplasm]
   Genes: phoE or nmpC or ompF or ompN or yddL or ompC

31. Cisaconitat transport via diffusion extracellular to periplasm (ACONCtex)
   Cis-Aconitate [extracellular space] <=> Cis-Aconitate [periplasm]
   Genes: phoE or nmpC or ompN or yddL or ompC

32. O-Acetyl-L-serine transport via diffusion (extracellular to periplasm) (ACSERtex)
   O-Acetyl-L-serine [extracellular space] <=> O-Acetyl-L-serine [periplasm]
   Genes: phoE or nmpC or ompF or ompN or yddL or ompC

33. Acetate transport via diffusion (extracellular to periplasm) (ACtex)
   Acetate [extracellular space] <=> Acetate [periplasm]
   Genes: phoE or nmpC or ompF or ompN or yddL or ompC or yfiB or yiaD

34. Adenine transport via diffusion (extracellular to periplasm) (ADEtex)
   Adenine [extracellular space] <=> Adenine [periplasm]
   Genes: phoE or nmpC or ompF or ompN or yddL or ompC

35. AEP transport via diffusion extracellular to periplasm (AEPtex)
   2-Aminoethylphosphonate [extracellular space] <=> 2-Aminoethylphosphonate [periplasm]
   Genes: phoE or nmpC or ompN or yddL or ompC

36. Agmatine transport via diffusion (extracellular to periplasm) (AGMtex)
   Agmatine [extracellular space] <=> Agmatine [periplasm]
   Genes: phoE or nmpC or ompF or ompN or yddL or ompC

37. Alpha-ketoglutarate transport via diffusion (extracellular to periplasm) (AKGtex)
   2-Oxoglutarate [extracellular space] <=> 2-Oxoglutarate [periplasm]
   Genes: phoE or nmpC or ompF or ompN or yddL or ompC

38. D-alanyl-D-alanine (DalaDala) transport via diffusion (extracellular to periplasm) (ALAALAtex)
   D-Alanyl-D-alanine [extracellular space] <=> D-Alanyl-D-alanine [periplasm]
   Genes: phoE or nmpC or ompF or ompN or yddL or ompC

39. L-alanine transport via diffusion (extracellular to periplasm) (ALAtex)
   L-Alanine [extracellular space] <=> L-Alanine [periplasm]
   Genes: phoE or nmpC or ompF or ompN or yddL or ompC

40. Allantoin transport via diffusion (extracellular to periplasm) (ALLTNtex)
   Allantoin [extracellular space] <=> Allantoin [periplasm]
   Genes: phoE or nmpC or ompF or ompN or yddL or ompC

41. Allose transport via diffusion (extracellular to periplasm) (ALLtex)
   D-Allose [extracellular space] <=> D-Allose [periplasm]
   Genes: phoE or nmpC or ompF or ompN or yddL or ompC

42. AMP transport via diffusion (extracellular to periplasm) (AMPtex)
   AMP [extracellular space] <=> AMP [periplasm]
   Genes: phoE or nmpC or ompF or ompN or yddL or ompC

43. GlcNAc-anhMurNAc transport via diffusion (extracellular to periplasm) (ANHGMtex)
   N-Acetyl-D-glucosamine(anhydrous)N-Acetylmuramic acid [extracellular space] <=> N-Acetyl-D-glucosamine(anhydrous)N-Acetylmuramic acid [periplasm]
   Genes: phoE or nmpC or ompF or ompN or yddL or ompC

44. Arbutin transport via diffusion (extracellular to periplasm) (ARBTtex)
   Arbutin [extracellular space] => Arbutin [periplasm]
   Genes: phoE or ompF or ompN or yddL or ompC

45. L-arabinose transport via diffusion (extracellular to periplasm) (ARBtex)
   L-Arabinose [extracellular space] <=> L-Arabinose [periplasm]
   Genes: phoE or nmpC or ompF or ompN or yddL or ompC

46. L-arginine transport via diffusion (extracellular to periplasm) (ARGtex)
   L-Arginine [extracellular space] <=> L-Arginine [periplasm]
   Genes: phoE or nmpC or ompF or ompN or yddL or ompC

47. L-ascorbate transport via diffusion (extracellular to periplasm) (ASCBtex)
   L-Ascorbate [extracellular space] <=> L-Ascorbate [periplasm]
   Genes: phoE or nmpC or ompF or ompN or yddL or ompC

48. L-asparagine transport via diffusion (extracellular to periplasm) (ASNtex)
   L-Asparagine [extracellular space] <=> L-Asparagine [periplasm]
   Genes: phoE or nmpC or ompF or ompN or yddL or ompC

49. Arsenite transport via diffusion (extracellular to periplasm) (ASO3tex)
   Arsenite [extracellular space] <=> Arsenite [periplasm]
   Genes: phoE or nmpC or ompF or ompN or yddL or ompC

50. L-aspartate transport via diffusion (extracellular to periplasm) (ASPtex)
   L-Aspartate [extracellular space] <=> L-Aspartate [periplasm]
   Genes: phoE or nmpC or ompF or ompN or yddL or ompC

51. Beta-alanine transport via diffusion (extracellular to periplasm) (BALAtex)
   Beta-Alanine [extracellular space] <=> Beta-Alanine [periplasm]
   Genes: phoE or nmpC or ompF or ompN or yddL or ompC

52. Biotin transport via diffusion (extracellular to periplasm) (BTNtex)
   Biotin [extracellular space] <=> Biotin [periplasm]
   Genes: phoE or ompF or ompN or yddL or ompC

53. Butanesulfonate transport via diffusion (extracellular to periplasm) (BUTSO3tex)
   Butanesulfonate [extracellular space] <=> Butanesulfonate [periplasm]
   Genes: phoE or nmpC or ompF or ompN or yddL or ompC or yfiB or yiaD

54. Butyrate transport via diffusion (extracellular to periplasm) (BUTtex)
   Butyrate (n-C4:0) [extracellular space] <=> Butyrate (n-C4:0) [periplasm]
   Genes: phoE or nmpC or ompF or ompN or yddL or ompC or yfiB or yiaD

55. Calcium (Ca+2) transport via diffusion (extracellular to periplasm) (CA2tex), EC 3.6.3.8
   Calcium [extracellular space] <=> Calcium [periplasm]
   Genes: phoE or nmpC or ompF or ompN or yddL or ompC or yfiB or yiaD

56. Cadmium (Cd+2) transport via diffusion (extracellular to periplasm) (CD2tex)
   Cadmium [extracellular space] <=> Cadmium [periplasm]
   Genes: phoE or nmpC or ompF or ompN or yddL or ompC or yfiB or yiaD

57. L-Cysteinylglycine transport via diffusion (extracellular to periplasm) (CGLYtex)
   Cys Gly [extracellular space] <=> Cys Gly [periplasm]
   Genes: phoE or nmpC or ompF or ompN or yddL or ompC

58. Choline transport via diffusion (extracellular to periplasm) (CHLtex)
   Choline [extracellular space] <=> Choline [periplasm]
   Genes: phoE or nmpC or ompF or ompN or yddL or ompC

59. Chitobiose transport via diffusion (extracellular to periplasm) (CHTBStex)
   N,N'-diacetylchitobiose [extracellular space] <=> N,N'-diacetylchitobiose [periplasm]
   Genes: phoE or chiP or ompF or ompN or yddL or ompC

60. Citrate transport via diffusion (extracellular to periplasm) (CITtex)
   Citrate [extracellular space] <=> Citrate [periplasm]
   Genes: phoE or nmpC or ompF or ompN or yddL or ompC

61. Cellobiose transport transport via diffusion extracellular to periplasm (CLBtex)
   Cellobiose [extracellular space] <=> Cellobiose [periplasm]
   Genes: phoE or ompF or ompN or ompC

62. Chloride (Cl-1) transport via diffusion (extracellular to periplasm) (CLtex)
   Chloride [extracellular space] <=> Chloride [periplasm]
   Genes: phoE or nmpC or ompF or ompN or yddL or ompC or yfiB or yiaD

63. CMP transport via diffusion (extracellular to periplasm) (CMPtex)
   CMP [extracellular space] <=> CMP [periplasm]
   Genes: phoE or nmpC or ompF or ompN or yddL or ompC

64. Chloramphenicol transport via diffusion (extracellular to periplasm) (CMtex)
   Chloramphenicol [extracellular space] <=> Chloramphenicol [periplasm]
   Genes: phoE or ompF or ompN or yddL or ompC

65. CO2 transport via diffusion (extracellular to periplasm) (CO2tex)
   CO2 [extracellular space] <=> CO2 [periplasm]
   Genes: phoE or nmpC or ompF or ompN or yddL or ompC or yfiB or yiaD (can also be spontaneous)

66. Cobalt (Co+2) transport via diffusion (extracellular to periplasm) (COBALT2tex)
   Co2+ [extracellular space] <=> Co2+ [periplasm]
   Genes: phoE or nmpC or ompF or ompN or yddL or ompC or yfiB or yiaD

67. L-carnitine transport via diffusion (extracellular to periplasm) (CRNtex)
   L-Carnitine [extracellular space] <=> L-Carnitine [periplasm]
   Genes: phoE or nmpC or ompF or ompN or yddL or ompC

68. Cytosine transport via diffusion (extracellular to periplasm) (CSNtex)
   Cytosine [extracellular space] <=> Cytosine [periplasm]
   Genes: phoE or nmpC or ompF or ompN or yddL or ompC

69. Copper (Cu+2) transport via diffusion (extracellular to periplasm) (CU2tex)
   Copper [extracellular space] <=> Copper [periplasm]
   Genes: phoE or nmpC or ompF or ompN or yddL or ompC or yfiB or yiaD

70. Copper (Cu+1) transport via diffusion (extracellular to periplasm) (CUtex)
   Cu+ [extracellular space] <=> Cu+ [periplasm]
   Genes: phoE or nmpC or ompF or ompN or yddL or ompC or yfiB or yiaD

71. Cyanide transport via diffusion (extracellular to periplasm) (CYANtex)
   Hydrogen cyanide [extracellular space] <=> Hydrogen cyanide [periplasm]
   Genes: phoE or nmpC or ompF or ompN or yddL or ompC

72. Cyanate transport via diffusion (extracellular to periplasm) (CYNTtex)
   Cyanate [extracellular space] <=> Cyanate [periplasm]
   Genes: phoE or nmpC or ompF or ompN or yddL or ompC

73. D-cysteine transport via diffusion (extracellular to periplasm) (CYSDtex)
   D-Cysteine [extracellular space] <=> D-Cysteine [periplasm]
   Genes: phoE or nmpC or ompF or ompN or yddL or ompC

74. L-cysteine transport via diffusion (extracellular to periplasm) (CYStex)
   L-Cysteine [extracellular space] <=> L-Cysteine [periplasm]
   Genes: phoE or nmpC or ompF or ompN or yddL or ompC

75. Cytidine transport via diffusion (extracellular to periplasm) (CYTDtex)
   Cytidine [extracellular space] <=> Cytidine [periplasm]
   Genes: phoE or nmpC or ompF or ompN or yddL or ompC

76. D-Alanine transport via diffusion (extracellular to periplasm) (DALAtex)
   D-Alanine [extracellular space] <=> D-Alanine [periplasm]
   Genes: phoE or nmpC or ompF or ompN or yddL or ompC

77. DAMP transport via diffusion (extracellular to periplasm) (DAMPtex)
   DAMP [extracellular space] <=> DAMP [periplasm]
   Genes: phoE or nmpC or ompF or ompN or yddL or ompC

78. 1,5-Diaminopentane transport via diffusion (extracellular to periplasm) (DAPtex)
   1,5-Diaminopentane [extracellular space] <=> 1,5-Diaminopentane [periplasm]
   Genes: phoE or nmpC or ompF or ompN or yddL or ompC

79. D-arabinose transport via diffusion (extracellular to periplasm) (DARBtex)
   D Arabinose [extracellular space] <=> D Arabinose [periplasm]
   Genes: phoE or ompF or ompN or ompC

80. Decanoate transport via diffusion (extracellular to periplasm) (DCAtex)
   Decanoate (n-C10:0) [extracellular space] <=> Decanoate (n-C10:0) [periplasm]
   Genes: phoE or nmpC or ompF or ompN or yddL or ompC

81. DCMP transport via diffusion (extracellular to periplasm) (DCMPtex)
   DCMP [extracellular space] <=> DCMP [periplasm]
   Genes: phoE or nmpC or ompF or ompN or yddL or ompC

82. 2-dehydro-3-deoxy-D-gluconate transport via diffusion (extracellular to periplasm) (DDGLCNtex)
   2-Dehydro-3-deoxy-D-gluconate [extracellular space] <=> 2-Dehydro-3-deoxy-D-gluconate [periplasm]
   Genes: phoE or nmpC or ompF or ompN or yddL or ompC

83. DGMP transport via diffusion (extracellular to periplasm) (DGMPtex)
   DGMP [extracellular space] <=> DGMP [periplasm]
   Genes: phoE or nmpC or ompF or ompN or yddL or ompC

84. Deoxyguanosine transport via diffusion (extracellular to periplasm) (DGSNtex)
   Deoxyguanosine [extracellular space] <=> Deoxyguanosine [periplasm]
   Genes: phoE or nmpC or ompF or ompN or yddL or ompC

85. Dihydroxyacetone transport via diffusion (extracellular to periplasm) (DHAtex)
   Dihydroxyacetone [extracellular space] <=> Dihydroxyacetone [periplasm]
   Genes: phoE or nmpC or ompF or ompN or yddL or ompC

86. DIMP transport via diffusion (extracellular to periplasm) (DIMPtex)
   DIMP C10H12N4O7P [extracellular space] <=> DIMP C10H12N4O7P [periplasm]
   Genes: phoE or nmpC or ompF or ompN or yddL or ompC

87. Deoxyinosine transport via diffusion (extracellular to periplasm) (DINStex)
   Deoxyinosine [extracellular space] <=> Deoxyinosine [periplasm]
   Genes: phoE or nmpC or ompF or ompN or yddL or ompC

88. Dimethyl sulfoxide transport via diffusion (extracellular to periplasm) (DMSOtex)
   Dimethyl sulfoxide [extracellular space] <=> Dimethyl sulfoxide [periplasm]
   Genes: phoE or nmpC or ompF or ompN or yddL or ompC

89. Dimethyl sulfide transport via diffusion (extracellular to periplasm) (DMStex)
   Dimethyl sulfide [extracellular space] <=> Dimethyl sulfide [periplasm]
   Genes: phoE or nmpC or ompF or ompN or yddL or ompC

90. Dopamine transport via diffusion (extracellular to periplasm) (DOPAtex)
   Dopamine [extracellular space] <=> Dopamine [periplasm]
   Genes: phoE or nmpC or ompF or ompN or yddL or ompC

91. Doxorubicin transport via diffusion (extracellular to periplasm) (DOXRBCNtex)
   Doxorubicin [extracellular space] <=> Doxorubicin [periplasm]
   Genes: phoE or ompF or ompN or yddL or ompC

92. Deoxyribose transport via diffusion extracellular to periplasm (DRIBtex)
   Deoxyribose [extracellular space] <=> Deoxyribose [periplasm]
   Genes: phoE or nmpC or ompN or yddL or ompC

93. D-serine transport via diffusion (extracellular to periplasm) (DSERtex)
   D-Serine [extracellular space] <=> D-Serine [periplasm]
   Genes: phoE or nmpC or ompF or ompN or yddL or ompC

94. DTMP transport via diffusion (extracellular to periplasm) (DTMPtex)
   DTMP [extracellular space] <=> DTMP [periplasm]
   Genes: phoE or nmpC or ompF or ompN or yddL or ompC

95. DUMP transport via diffusion (extracellular to periplasm) (DUMPtex)
   DUMP [extracellular space] <=> DUMP [periplasm]
   Genes: phoE or nmpC or ompF or ompN or yddL or ompC

96. D-xylonate transport via diffusion (extracellular) (DXYLONtex)
   D-Xylonate [extracellular space] <=> D-Xylonate [periplasm]
   Genes: ompF or ompN or ompC

97. D-lactate transport via diffusion (extracellular to periplasm) (D_LACtex)
   D-Lactate [extracellular space] <=> D-Lactate [periplasm]
   Genes: phoE or nmpC or ompF or ompN or yddL or ompC

98. Ethanolamine transport via diffusion (extracellular) (ETHAtex)
   Ethanolamine [extracellular space] <=> Ethanolamine [periplasm]
   Genes: phoE or nmpC or ompF or ompN or yddL or ompC

99. Ethanesulfonate transport via diffusion (extracellular to periplasm) (ETHSO3tex)
   Ethanesulfonate [extracellular space] <=> Ethanesulfonate [periplasm]
   Genes: phoE or nmpC or ompF or ompN or yddL or ompC or yfiB or yiaD

100. Ethanol transport via diffusion (extracellular to periplasm) (ETOHtex)
   Ethanol [extracellular space] <=> Ethanol [periplasm]
   Genes: phoE or nmpC or ompF or ompN or yddL or ompC or yfiB or yiaD

101. Fructose 6-phosphate transport via diffusion (extracellular to periplasm) (F6Ptex)
   D-Fructose 6-phosphate [extracellular space] <=> D-Fructose 6-phosphate [periplasm]
   Genes: phoE or nmpC or ompF or ompN or yddL or ompC

102. Formaldehyde transport via diffusion (extracellular to periplasm) (FALDtex)
   Formaldehyde [extracellular space] <=> Formaldehyde [periplasm]
   Genes: phoE or nmpC or ompF or ompN or yddL or ompC

103. Iron (II) transport via diffusion (extracellular to periplasm) (FE2tex)
   Fe2+ [extracellular space] <=> Fe2+ [periplasm]
   Genes: phoE or nmpC or ompF or ompN or yddL or ompC or der or yfiB or yiaD

104. Iron (III) transport via diffusion (extracellular to periplasm) (FE3tex)
   Iron (Fe3+) [extracellular space] <=> Iron (Fe3+) [periplasm]
   Genes: phoE or nmpC or ompF or ompN or yddL or ompC or yfiB or yiaD

105. Formate transport via diffusion (extracellular to periplasm) (FORtex)
   Formate [extracellular space] <=> Formate [periplasm]
   Genes: phoE or nmpC or ompF or ompN or yddL or ompC or yfiB or yiaD

106. Fructoselysine transporter via diffusion (extracellular) (FRULYStex)
   Fructoselysine [extracellular space] <=> Fructoselysine [periplasm]
   Genes: phoE or nmpC or ompF or ompN or yddL or ompC

107. D-fructuronate transport via diffusion (extracellular) (FRUURtex)
   D-Fructuronate [extracellular space] <=> D-Fructuronate [periplasm]
   Genes: phoE or nmpC or ompF or ompN or yddL or ompC

108. D-fructose transport via diffusion (extracellular to periplasm) (FRUtex)
   D-Fructose [extracellular space] <=> D-Fructose [periplasm]
   Genes: phoE or nmpC or ompF or ompN or yddL or ompC

109. L-fucose transport via diffusion (extracellular to periplasm) (FUCtex)
   L-Fucose [extracellular space] <=> L-Fucose [periplasm]
   Genes: phoE or nmpC or ompF or ompN or yddL or ompC

110. Fumarate transport via diffusion (extracellular to periplasm) (FUMtex)
   Fumarate [extracellular space] <=> Fumarate [periplasm]
   Genes: phoE or nmpC or ompF or ompN or yddL or ompC

111. Fusidic acid transport via diffusion (extracellular to periplasm) (FUSAtex)
   Fusidic acid [extracellular space] <=> Fusidic acid [periplasm]
   Genes: phoE or ompF or ompN or yddL or ompC

112. D-glucose 1-phosphate transport via diffusion (G1Ptex)
   D-Glucose 1-phosphate [extracellular space] <=> D-Glucose 1-phosphate [periplasm]
   Genes: phoE or nmpC or ompF or ompN or yddL or ompC

113. Glycero-3-phosphocholine transport via diffusion (extracellular to periplasm) (G3PCtex)
   Sn-Glycero-3-phosphocholine [extracellular space] <=> Sn-Glycero-3-phosphocholine [periplasm]
   Genes: phoE or nmpC or ompF or ompN or yddL or ompC

114. Glycero-3-phosphoethanolamine transport via diffusion (extracellular to periplasm) (G3PEtex)
   Sn-Glycero-3-phosphoethanolamine [extracellular space] <=> Sn-Glycero-3-phosphoethanolamine [periplasm]
   Genes: phoE or nmpC or ompF or ompN or yddL or ompC

115. Glycerophoglycerol transport via diffusion (extracellular to periplasm) (G3PGtex)
   Glycerophosphoglycerol [extracellular space] <=> Glycerophosphoglycerol [periplasm]
   Genes: phoE or nmpC or ompF or ompN or yddL or ompC

116. Glycero-3-phospho-1-inositol transport via diffusion (extracellular to periplasm) (G3PItex)
   Sn-Glycero-3-phospho-1-inositol [extracellular space] <=> Sn-Glycero-3-phospho-1-inositol [periplasm]
   Genes: phoE or nmpC or ompF or ompN or yddL or ompC

117. Glycerophosphserine transport via diffusion (extracellular to periplasm) (G3PStex)
   Glycerophosphoserine [extracellular space] <=> Glycerophosphoserine [periplasm]
   Genes: phoE or nmpC or ompF or ompN or yddL or ompC

118. Glucose 6-phosphate transport via diffusion (extracellular to periplasm) (G6Ptex)
   D-Glucose 6-phosphate [extracellular space] <=> D-Glucose 6-phosphate [periplasm]
   Genes: phoE or nmpC or ompF or ompN or yddL or ompC

119. D-galactose 1-phosphate transport via diffusion (extracellular to periplasm) (GAL1Ptex)
   Alpha-D-Galactose 1-phosphate [extracellular space] <=> Alpha-D-Galactose 1-phosphate [periplasm]
   Genes: phoE or nmpC or ompF or ompN or yddL or ompC

120. D Galactosamine transport transport via diffusion extracellular to periplasm (GALAMtex)
   D Galactosamine C6H13NO5 [extracellular space] <=> D Galactosamine C6H13NO5 [periplasm]
   Genes: phoE or ompF or ompN or ompC

121. Beta D-galactose transport via diffusion (extracellular to periplasm) (GALBDtex)
   Beta D-Galactose [extracellular space] <=> Beta D-Galactose [periplasm]
   Genes: phoE or nmpC or ompF or ompN or yddL or ompC

122. L-galactonate transport via diffusion (extracellular to periplasm) (GALCTNLtex)
   L-Galactonate [extracellular space] <=> L-Galactonate [periplasm]
   Genes: phoE or nmpC or ompF or ompN or yddL or ompC

123. D-galactonate transport via diffusion (extracellular to periplasm) (GALCTNtex)
   D-Galactonate [extracellular space] <=> D-Galactonate [periplasm]
   Genes: phoE or nmpC or ompF or ompN or yddL or ompC

124. D-galactarte transport via diffusion (extracellular to periplasm) (GALCTtex)
   D-Galactarate [extracellular space] <=> D-Galactarate [periplasm]
   Genes: phoE or nmpC or ompF or ompN or yddL or ompC

125. Galactitol transport via diffusion (extracellular to periplasm) (GALTtex)
   Galactitol [extracellular space] <=> Galactitol [periplasm]
   Genes: phoE or nmpC or ompF or ompN or yddL or ompC

126. D-galacturonate transport via diffusion (extracellular to periplasm) (GALURtex)
   D-Galacturonate [extracellular space] <=> D-Galacturonate [periplasm]
   Genes: phoE or nmpC or ompF or ompN or yddL or ompC or yfiB or yiaD

127. D-galactose transport via diffusion (extracellular to periplasm) (GALtex)
   D-Galactose [extracellular space] <=> D-Galactose [periplasm]
   Genes: phoE or nmpC or ompF or ompN or yddL or ompC

128. D-glucosamine 6-phosphate transport via diffusion (extracellular to periplasm) (GAMAN6Ptex)
   D-Glucosamine 6-phosphate [extracellular space] <=> D-Glucosamine 6-phosphate [periplasm]
   Genes: phoE or nmpC or ompF or ompN or yddL or ompC

129. D-glucosamine transport via diffusion (extracellular to periplasm) (GAMtex)
   D-Glucosamine [extracellular space] <=> D-Glucosamine [periplasm]
   Genes: phoE or nmpC or ompF or ompN or yddL or ompC

130. Gamma-butyrobetaine transport via diffusion (extracellular to periplasm) (GBBTNtex)
   Gamma-butyrobetaine [extracellular space] <=> Gamma-butyrobetaine [periplasm]
   Genes: phoE or nmpC or ompF or ompN or yddL or ompC

131. GDP transport via diffusion (extracellular to periplasm) (GDPtex)
   GDP [extracellular space] <=> GDP [periplasm]
   Genes: phoE or nmpC or ompF or ompN or yddL or ompC

132. D-gluconate transport via diffusion (extracellular to periplasm) (GLCNtex)
   D-Gluconate [extracellular space] <=> D-Gluconate [periplasm]
   Genes: phoE or nmpC or ompF or ompN or yddL or ompC

133. D-glucarate transport via diffusion (extracellular to periplasm) (GLCRtex)
   D-Glucarate [extracellular space] <=> D-Glucarate [periplasm]
   Genes: phoE or nmpC or ompF or ompN or yddL or ompC

134. D-glucuronate 1-phosphate transport via diffusion (extracellular to periplasm) (GLCUR1Ptex)
   D-Glucuronate 1-phosphate [extracellular space] <=> D-Glucuronate 1-phosphate [periplasm]
   Genes: phoE or nmpC or ompF or ompN or yddL or ompC

135. D-glucuronat transport via diffusion (extracellular to periplasm) (GLCURtex)
   D-Glucuronate [extracellular space] <=> D-Glucuronate [periplasm]
   Genes: phoE or nmpC or ompF or ompN or yddL or ompC or yfiB or yiaD

136. Glucose transport via diffusion (extracellular to periplasm) (GLCtex)
   D-Glucose [extracellular space] <=> D-Glucose [periplasm]
   Genes: phoE or ompF or ompN or ompC

137. L-glutamine transport via diffusion (extracellular to periplasm) (GLNtex)
   L-Glutamine [extracellular space] <=> L-Glutamine [periplasm]
   Genes: phoE or nmpC or ompF or ompN or yddL or ompC

138. L-glutamate transport via diffusion (extracellular to periplasm) (GLUtex)
   L-Glutamate [extracellular space] <=> L-Glutamate [periplasm]
   Genes: phoE or nmpC or ompF or ompN or yddL or ompC

139. Glyceraldehyde transport via diffusion (extracellular to periplasm) (GLYALDtex)
   D-Glyceraldehyde [extracellular space] <=> D-Glyceraldehyde [periplasm]
   Genes: phoE or nmpC or ompF or ompN or yddL or ompC